TcruziCLBrener (maureencarey/paradigm): Transport, Inner Membrane
Organism: an organism or community that the file does not name
36 reactions and 3 genes.
The model file names no subsystems; reactions are grouped by the subsystem or pathway that their identifiers have in BiGG, VMH, KEGG or MetaCyc, so a group may be only a fragment of its pathway.

- ATP [cytoplasm] + H2O [cytoplasm] + Phosphatidylglycerophosphate (dihexadec-9-enoyl, n-C16:1) [cytoplasm] => ADP [cytoplasm] + H+ [cytoplasm] + Phosphatidylglycerophosphate (dihexadec-9-enoyl, n-C16:1) [periplasm] + Phosphate [cytoplasm]. Phosphatidylglycerophosphate transport via ABC system (n-C16:1, periplasm), encoded by TcCLB_._506417_._10:pseudogenic_transcript-p1 or TcCLB_._506417_._83:pseudogenic_transcript-p1 or TcCLB.510785.10:mRNA-p1.
- ATP [cytoplasm] + H2O [cytoplasm] + Phosphatidylglycerol (dihexadec-9-enoyl, n-C16:1) [cytoplasm] => ADP [cytoplasm] + H+ [cytoplasm] + Phosphatidylglycerol (dihexadec-9-enoyl, n-C16:1) [periplasm] + Phosphate [cytoplasm]. Phosphatidylglycerol transport via ABC system (n-C16:1, periplasm), encoded by TcCLB_._506417_._10:pseudogenic_transcript-p1 or TcCLB_._506417_._83:pseudogenic_transcript-p1.
- ATP [cytoplasm] + H2O [cytoplasm] + Phosphatidylglycerophosphate (dioctadecanoyl, n-C18:0) [cytoplasm] => ADP [cytoplasm] + H+ [cytoplasm] + Phosphatidylglycerophosphate (dioctadecanoyl, n-C18:0) [periplasm] + Phosphate [cytoplasm]. Phosphatidylglycerophosphate transport via ABC system (n-C18:0, periplasm), encoded by TcCLB_._506417_._10:pseudogenic_transcript-p1 or TcCLB_._506417_._83:pseudogenic_transcript-p1 or TcCLB.510785.10:mRNA-p1.
- ATP [cytoplasm] + H2O [cytoplasm] + 1,2-didodecanoyl-sn-glycerol 3-phosphate [cytoplasm] => ADP [cytoplasm] + H+ [cytoplasm] + 1,2-didodecanoyl-sn-glycerol 3-phosphate [periplasm] + Phosphate [cytoplasm]. Phosphatidate transport via ABC system (n-C12:0, periplasm), encoded by TcCLB_._506417_._10:pseudogenic_transcript-p1 or TcCLB_._506417_._83:pseudogenic_transcript-p1.
- ATP [cytoplasm] + H2O [cytoplasm] + Phosphatidylglycerophosphate (dihexadecanoyl, n-C16:0) [cytoplasm] => ADP [cytoplasm] + H+ [cytoplasm] + Phosphatidylglycerophosphate (dihexadecanoyl, n-C16:0) [periplasm] + Phosphate [cytoplasm]. Phosphatidylglycerophosphate transport via ABC system (n-C16:0, periplasm), encoded by TcCLB_._506417_._10:pseudogenic_transcript-p1 or TcCLB_._506417_._83:pseudogenic_transcript-p1 or TcCLB.510785.10:mRNA-p1.
- ATP [cytoplasm] + H2O [cytoplasm] + KDO(2)-lipid IV(A) [cytoplasm] => ADP [cytoplasm] + H+ [cytoplasm] + KDO(2)-lipid IV(A) [extracellular] + Phosphate [cytoplasm]. KDO(2)-lipid IV A transport via ABC system (periplasm), encoded by TcCLB_._506417_._10:pseudogenic_transcript-p1 or TcCLB_._506417_._83:pseudogenic_transcript-p1.
- ATP [cytoplasm] + H2O [cytoplasm] + 1,2-dioctadecanoyl-sn-glycerol 3-phosphate [cytoplasm] => ADP [cytoplasm] + H+ [cytoplasm] + 1,2-dioctadecanoyl-sn-glycerol 3-phosphate [periplasm] + Phosphate [cytoplasm]. Phosphatidate transport via ABC system (n-C18:0, periplasm), encoded by TcCLB_._506417_._10:pseudogenic_transcript-p1 or TcCLB_._506417_._83:pseudogenic_transcript-p1.
- ATP [cytoplasm] + H2O [cytoplasm] + Phosphatidylglycerophosphate (dioctadec-11-enoyl, n-C18:1) [cytoplasm] => ADP [cytoplasm] + H+ [cytoplasm] + Phosphatidylglycerophosphate (dioctadec-11-enoyl, n-C18:1) [periplasm] + Phosphate [cytoplasm]. Phosphatidylglycerophosphate transport via ABC system (n-C18:1, periplasm), encoded by TcCLB_._506417_._10:pseudogenic_transcript-p1 or TcCLB_._506417_._83:pseudogenic_transcript-p1 or TcCLB.510785.10:mRNA-p1.
- ATP [cytoplasm] + H2O [cytoplasm] + 1,2-dioctadec-11-enoyl-sn-glycerol 3-phosphate [cytoplasm] => ADP [cytoplasm] + H+ [cytoplasm] + 1,2-dioctadec-11-enoyl-sn-glycerol 3-phosphate [periplasm] + Phosphate [cytoplasm]. Phosphatidate transport via ABC system (n-C18:1, periplasm), encoded by TcCLB_._506417_._10:pseudogenic_transcript-p1 or TcCLB_._506417_._83:pseudogenic_transcript-p1.
- ATP [cytoplasm] + H2O [cytoplasm] + Phosphatidylserine (dioctadec-11-enoyl, n-C18:1) [cytoplasm] => ADP [cytoplasm] + H+ [cytoplasm] + Phosphate [cytoplasm] + Phosphatidylserine (dioctadec-11-enoyl, n-C18:1) [periplasm]. Phosphatidylserine transport via ABC system (n-C18:1, periplasm), encoded by TcCLB_._506417_._10:pseudogenic_transcript-p1.
- ATP [cytoplasm] + H2O [cytoplasm] + Phosphatidylethanolamine (didodecanoyl, n-C12:0) [cytoplasm] => ADP [cytoplasm] + H+ [cytoplasm] + Phosphatidylethanolamine (didodecanoyl, n-C12:0) [periplasm] + Phosphate [cytoplasm]. Phosphatidylethanolamine transport via ABC system (n-C12:0, periplasm), encoded by TcCLB_._506417_._10:pseudogenic_transcript-p1 or TcCLB_._506417_._83:pseudogenic_transcript-p1 or TcCLB.510785.10:mRNA-p1.
- ATP [cytoplasm] + H2O [cytoplasm] + 1,2-ditetradec-7-enoyl-sn-glycerol 3-phosphate [cytoplasm] => ADP [cytoplasm] + H+ [cytoplasm] + 1,2-ditetradec-7-enoyl-sn-glycerol 3-phosphate [periplasm] + Phosphate [cytoplasm]. Phosphatidate transport via ABC system (n-C14:1, periplasm), encoded by TcCLB_._506417_._10:pseudogenic_transcript-p1 or TcCLB_._506417_._83:pseudogenic_transcript-p1.
- ATP [cytoplasm] + H2O [cytoplasm] + Phosphatidylethanolamine (dioctadecanoyl, n-C18:0) [cytoplasm] => ADP [cytoplasm] + H+ [cytoplasm] + Phosphatidylethanolamine (dioctadecanoyl, n-C18:0) [periplasm] + Phosphate [cytoplasm]. Phosphatidylethanolamine transport via ABC system (n-C18:0, periplasm), encoded by TcCLB_._506417_._10:pseudogenic_transcript-p1 or TcCLB_._506417_._83:pseudogenic_transcript-p1 or TcCLB.510785.10:mRNA-p1.
- ATP [cytoplasm] + H2O [cytoplasm] + Phosphatidylserine (didodecanoyl, n-C12:0) [cytoplasm] => ADP [cytoplasm] + H+ [cytoplasm] + Phosphate [cytoplasm] + Phosphatidylserine (didodecanoyl, n-C12:0) [periplasm]. Phosphatidylserine transport via ABC system (n-C12:0, periplasm), encoded by TcCLB_._506417_._10:pseudogenic_transcript-p1.
- ATP [cytoplasm] + H2O [cytoplasm] + Phosphatidylethanolamine (dioctadec-11-enoyl, n-C18:1) [cytoplasm] => ADP [cytoplasm] + H+ [cytoplasm] + Phosphatidylethanolamine (dioctadec-11-enoyl, n-C18:1) [periplasm] + Phosphate [cytoplasm]. Phosphatidylethanolamine transport via ABC system (n-C18:1, periplasm), encoded by TcCLB_._506417_._10:pseudogenic_transcript-p1 or TcCLB_._506417_._83:pseudogenic_transcript-p1 or TcCLB.510785.10:mRNA-p1.
- ATP [cytoplasm] + H2O [cytoplasm] + Phosphatidylserine (dihexadecanoyl, n-C16:0) [cytoplasm] => ADP [cytoplasm] + H+ [cytoplasm] + Phosphate [cytoplasm] + Phosphatidylserine (dihexadecanoyl, n-C16:0) [periplasm]. Phosphatidylserine transport via ABC system (n-C16:0, periplasm), encoded by TcCLB_._506417_._10:pseudogenic_transcript-p1.
- ATP [cytoplasm] + H2O [cytoplasm] + 1,2-ditetradecanoyl-sn-glycerol 3-phosphate [cytoplasm] => ADP [cytoplasm] + H+ [cytoplasm] + 1,2-ditetradecanoyl-sn-glycerol 3-phosphate [periplasm] + Phosphate [cytoplasm]. Phosphatidate transport via ABC system (n-C14:0, periplasm), encoded by TcCLB_._506417_._10:pseudogenic_transcript-p1 or TcCLB_._506417_._83:pseudogenic_transcript-p1.
- ATP [cytoplasm] + H2O [cytoplasm] + 1,2-dihexadecanoyl-sn-glycerol 3-phosphate [cytoplasm] => ADP [cytoplasm] + H+ [cytoplasm] + 1,2-dihexadecanoyl-sn-glycerol 3-phosphate [periplasm] + Phosphate [cytoplasm]. Phosphatidate transport via ABC system (n-C16:0, periplasm), encoded by TcCLB_._506417_._10:pseudogenic_transcript-p1 or TcCLB_._506417_._83:pseudogenic_transcript-p1.
- ATP [cytoplasm] + H2O [cytoplasm] + Phosphatidylglycerol (ditetradec-7-enoyl, n-C14:1) [cytoplasm] => ADP [cytoplasm] + H+ [cytoplasm] + Phosphatidylglycerol (ditetradec-7-enoyl, n-C14:1) [periplasm] + Phosphate [cytoplasm]. Phosphatidylglycerol transport via ABC system (n-C14:1, periplasm), encoded by TcCLB_._506417_._10:pseudogenic_transcript-p1 or TcCLB_._506417_._83:pseudogenic_transcript-p1.
- ATP [cytoplasm] + H2O [cytoplasm] + Phosphatidylglycerol (dioctadecanoyl, n-C18:0) [cytoplasm] => ADP [cytoplasm] + H+ [cytoplasm] + Phosphatidylglycerol (dioctadecanoyl, n-C18:0) [periplasm] + Phosphate [cytoplasm]. Phosphatidylglycerol transport via ABC system (n-C18:0, periplasm), encoded by TcCLB_._506417_._10:pseudogenic_transcript-p1 or TcCLB_._506417_._83:pseudogenic_transcript-p1.
- ATP [cytoplasm] + H2O [cytoplasm] + Phosphatidylserine (ditetradec-7-enoyl, n-C14:1) [cytoplasm] => ADP [cytoplasm] + H+ [cytoplasm] + Phosphate [cytoplasm] + Phosphatidylserine (ditetradec-7-enoyl, n-C14:1) [periplasm]. Phosphatidylserine transport via ABC system (n-C14:1, periplasm), encoded by TcCLB_._506417_._10:pseudogenic_transcript-p1.
- ATP [cytoplasm] + H2O [cytoplasm] + Phosphatidylserine (dihexadec-9-enoyl, n-C16:1) [cytoplasm] => ADP [cytoplasm] + H+ [cytoplasm] + Phosphate [cytoplasm] + Phosphatidylserine (dihexadec-9-enoyl, n-C16:1) [periplasm]. Phosphatidylserine transport via ABC system (n-C16:1, periplasm), encoded by TcCLB_._506417_._10:pseudogenic_transcript-p1.
- ATP [cytoplasm] + H2O [cytoplasm] + Phosphatidylglycerophosphate (ditetradecanoyl, n-C14:0) [cytoplasm] => ADP [cytoplasm] + H+ [cytoplasm] + Phosphatidylglycerophosphate (ditetradecanoyl, n-C14:0) [periplasm] + Phosphate [cytoplasm]. Phosphatidylglycerophosphate transport via ABC system (n-C14:0, periplasm), encoded by TcCLB_._506417_._10:pseudogenic_transcript-p1 or TcCLB_._506417_._83:pseudogenic_transcript-p1.
- ATP [cytoplasm] + H2O [cytoplasm] + Phosphatidylethanolamine (ditetradecanoyl, n-C14:0) [cytoplasm] => ADP [cytoplasm] + H+ [cytoplasm] + Phosphatidylethanolamine (ditetradecanoyl, n-C14:0) [periplasm] + Phosphate [cytoplasm]. Phosphatidylethanolamine transport via ABC system (n-C14:0, periplasm), encoded by TcCLB_._506417_._10:pseudogenic_transcript-p1 or TcCLB_._506417_._83:pseudogenic_transcript-p1.
- ATP [cytoplasm] + H2O [cytoplasm] + Phosphatidylethanolamine (dihexadecanoyl, n-C16:0) [cytoplasm] => ADP [cytoplasm] + H+ [cytoplasm] + Phosphatidylethanolamine (dihexadecanoyl, n-C16:0) [periplasm] + Phosphate [cytoplasm]. Phosphatidylethanolamine transport via ABC system (n-C16:0, periplasm), encoded by TcCLB_._506417_._10:pseudogenic_transcript-p1 or TcCLB_._506417_._83:pseudogenic_transcript-p1 or TcCLB.510785.10:mRNA-p1.
- ATP [cytoplasm] + H2O [cytoplasm] + Phosphatidylserine (ditetradecanoyl, n-C14:0) [cytoplasm] => ADP [cytoplasm] + H+ [cytoplasm] + Phosphate [cytoplasm] + Phosphatidylserine (ditetradecanoyl, n-C14:0) [periplasm]. Phosphatidylserine transport via ABC system (n-C14:0, periplasm), encoded by TcCLB_._506417_._10:pseudogenic_transcript-p1.
- ATP [cytoplasm] + H2O [cytoplasm] + Phosphatidylglycerol (dihexadecanoyl, n-C16:0) [cytoplasm] => ADP [cytoplasm] + H+ [cytoplasm] + Phosphatidylglycerol (dihexadecanoyl, n-C16:0) [periplasm] + Phosphate [cytoplasm]. Phosphatidylglycerol transport via ABC system (n-C16:0, periplasm), encoded by TcCLB_._506417_._10:pseudogenic_transcript-p1 or TcCLB_._506417_._83:pseudogenic_transcript-p1.
- ATP [cytoplasm] + H2O [cytoplasm] + Phosphatidylethanolamine (dihexadec-9enoyl, n-C16:1) [cytoplasm] => ADP [cytoplasm] + H+ [cytoplasm] + Phosphatidylethanolamine (dihexadec-9enoyl, n-C16:1) [periplasm] + Phosphate [cytoplasm]. Phosphatidylethanolamine transport via ABC system (n-C16:1, periplasm), encoded by TcCLB_._506417_._10:pseudogenic_transcript-p1 or TcCLB_._506417_._83:pseudogenic_transcript-p1 or TcCLB.510785.10:mRNA-p1.
- ATP [cytoplasm] + H2O [cytoplasm] + 1,2-dihexadec-9-enoyl-sn-glycerol 3-phosphate [cytoplasm] => ADP [cytoplasm] + H+ [cytoplasm] + 1,2-dihexadec-9-enoyl-sn-glycerol 3-phosphate [periplasm] + Phosphate [cytoplasm]. Phosphatidate transport via ABC system (n-C16:1, periplasm), encoded by TcCLB_._506417_._10:pseudogenic_transcript-p1 or TcCLB_._506417_._83:pseudogenic_transcript-p1.
- ATP [cytoplasm] + H2O [cytoplasm] + Phosphatidylserine (dioctadecanoyl, n-C18:0) [cytoplasm] => ADP [cytoplasm] + H+ [cytoplasm] + Phosphate [cytoplasm] + Phosphatidylserine (dioctadecanoyl, n-C18:0) [periplasm]. Phosphatidylserine transport via ABC system (n-C18:0, periplasm), encoded by TcCLB_._506417_._10:pseudogenic_transcript-p1.
- ATP [cytoplasm] + H2O [cytoplasm] + Phosphatidylglycerophosphate (didodecanoyl, n-C12:0) [cytoplasm] => ADP [cytoplasm] + H+ [cytoplasm] + Phosphatidylglycerophosphate (didodecanoyl, n-C12:0) [periplasm] + Phosphate [cytoplasm]. Phosphatidylglycerophosphate transport via ABC system (n-C12:0, periplasm), encoded by TcCLB_._506417_._10:pseudogenic_transcript-p1 or TcCLB_._506417_._83:pseudogenic_transcript-p1 or TcCLB.510785.10:mRNA-p1.
- ATP [cytoplasm] + H2O [cytoplasm] + Phosphatidylglycerol (didodecanoyl, n-C12:0) [cytoplasm] => ADP [cytoplasm] + H+ [cytoplasm] + Phosphatidylglycerol (didodecanoyl, n-C12:0) [periplasm] + Phosphate [cytoplasm]. Phosphatidylglycerol transport via ABC system (n-C12:0, periplasm), encoded by TcCLB_._506417_._10:pseudogenic_transcript-p1 or TcCLB_._506417_._83:pseudogenic_transcript-p1.
- ATP [cytoplasm] + H2O [cytoplasm] + Phosphatidylglycerophosphate (ditetradec-7-enoyl, n-C14:1) [cytoplasm] => ADP [cytoplasm] + H+ [cytoplasm] + Phosphatidylglycerophosphate (ditetradec-7-enoyl, n-C14:1) [periplasm] + Phosphate [cytoplasm]. Phosphatidylglycerophosphate transport via ABC system (n-C14:1, periplasm), encoded by TcCLB_._506417_._10:pseudogenic_transcript-p1 or TcCLB_._506417_._83:pseudogenic_transcript-p1.
- ATP [cytoplasm] + H2O [cytoplasm] + Phosphatidylglycerol (ditetradecanoyl, n-C14:0) [cytoplasm] => ADP [cytoplasm] + H+ [cytoplasm] + Phosphatidylglycerol (ditetradecanoyl, n-C14:0) [periplasm] + Phosphate [cytoplasm]. Phosphatidylglycerol transport via ABC system (n-C14:0, periplasm), encoded by TcCLB_._506417_._10:pseudogenic_transcript-p1 or TcCLB_._506417_._83:pseudogenic_transcript-p1.
- ATP [cytoplasm] + H2O [cytoplasm] + Phosphatidylglycerol (dioctadec-11-enoyl, n-C18:1) [cytoplasm] => ADP [cytoplasm] + H+ [cytoplasm] + Phosphatidylglycerol (dioctadec-11-enoyl, n-C18:1) [periplasm] + Phosphate [cytoplasm]. Phosphatidylglycerol transport via ABC system (n-C18:1, periplasm), encoded by TcCLB_._506417_._10:pseudogenic_transcript-p1 or TcCLB_._506417_._83:pseudogenic_transcript-p1.
- ATP [cytoplasm] + H2O [cytoplasm] + Phosphatidylethanolamine (ditetradec-7-enoyl, n-C14:1) [cytoplasm] => ADP [cytoplasm] + H+ [cytoplasm] + Phosphatidylethanolamine (ditetradec-7-enoyl, n-C14:1) [periplasm] + Phosphate [cytoplasm]. Phosphatidylethanolamine transport via ABC system (n-C14:1, periplasm), encoded by TcCLB_._506417_._10:pseudogenic_transcript-p1 or TcCLB_._506417_._83:pseudogenic_transcript-p1.

Genes: TcCLB_._506417_._10:pseudogenic_transcript-p1, TcCLB_._506417_._83:pseudogenic_transcript-p1, TcCLB.510785.10:mRNA-p1